A KEGG organism pathway
Organism: Corallococcus macrosporus DSM 14697 (Prokaryotes > Bacteria > Myxococcota > Corallococcus)
The steps and any description are KEGG's general ones. This genome's genes are matched to them by orthology.

## Interactions and regulation (reference wiring, genes placed by orthology)
* Key: -> activation, -| inhibition, => induced expression, =| repressed expression, --- binding, -+- dissociation, ..> indirect effect, -/- lost interaction, ... state change.
* Sulfate/Thiosulfate is linked to the complex of MYMAC_004715 [cysA] + MYMAC_004716 [cysW] + MYMAC_004717 [cysU] (relation type not given)
* Orthophosphate is linked to the complex of MYMAC_004687 [pstB] + MYMAC_004686 [pstA] + MYMAC_004685 [pstC] + MYMAC_004684 [pstS] (relation type not given)
* Lipopolysaccharide is linked to the complex of MYMAC_004512 [wzt] + MYMAC_004513 [wzm] (relation type not given)
* Alkanesulfonate is linked to the complex of MYMAC_000043 [ssuB] + MYMAC_000042 [ssuC] + MYMAC_000041 [ssuA] (relation type not given)
* Sodium cation is linked to the complex of MYMAC_006521 [natA] + MYMAC_006520 [natB] (relation type not given)
* Fe3+ is linked to the complex of MYMAC_001012 [afuC]/MYMAC_000785 [afuC] + MYMAC_006816 [afuB]/MYMAC_000784 [afuB] + MYMAC_006815 [afuA]/MYMAC_000783 [afuA] (relation type not given)
* Molybdate is linked to the complex of MYMAC_006334 [modC] + MYMAC_006335 [modB] + MYMAC_006336 [modA] (relation type not given)
* Lipoprotein is linked to the complex of MYMAC_004627 [lolD] + MYMAC_004628 [lolC_E_F] (relation type not given)
* Lipopolysaccharide is linked to the complex of MYMAC_001093 [lptB] + MYMAC_002874 [lptG] + MYMAC_002873 [lptF] (relation type not given)
* Heme is linked to the complex of MYMAC_003216 [ccmA] + MYMAC_003215 [ccmB] + MYMAC_003214 [ccmC] (relation type not given)
* Maltose/Maltodextrin is linked to MYMAC_006925 [msmX]/MYMAC_005237 [msmX] (relation type not given)
* Betaine/Choline/L-Proline is linked to the complex of MYMAC_002222 [proV] + MYMAC_002223 [proW] + MYMAC_002224 [proX] (relation type not given)
* Betaine/Choline/L-Proline is linked to the complex of MYMAC_000610 [opuA] + MYMAC_000611 [opuC] (relation type not given)
* Galactose oligosaccharide/Cyclomaltodextrin/Maltodextrin is linked to the complex of MYMAC_006925 [msmX]/MYMAC_005237 [msmX] + MYMAC_005239 [ganQ] + MYMAC_005238 [cycB] (relation type not given)
* L-Valine/L-Leucine/L-Isoleucine is linked to the complex of MYMAC_006354 [livF] + MYMAC_006355 [livG] + MYMAC_006356 [livM] + MYMAC_006357 [livH] + MYMAC_001185 [livK]/MYMAC_006358 [livK]/MYMAC_001264 [livK] (relation type not given)
* Melibiose/Raffinose/Isomaltotriose is linked to MYMAC_006925 [msmX]/MYMAC_005237 [msmX] (relation type not given)
* Mannitol/D-Sorbitol is linked to MYMAC_006925 [msmX]/MYMAC_005237 [msmX] (relation type not given)
* Sucrose/Maltose/alpha,alpha-Trehalose is linked to MYMAC_006925 [msmX]/MYMAC_005237 [msmX] (relation type not given)
* Oligopeptide is linked to the complex of MYMAC_002075 [oppC] + MYMAC_002074 [oppB] + MYMAC_002073 [oppA] (relation type not given)
* alpha,alpha-Trehalose/Maltose is linked to the complex of MYMAC_007006 [thuG] + MYMAC_007007 [thuF] + MYMAC_007008 [thuE] (relation type not given)
* Cellobiose is linked to MYMAC_006925 [msmX]/MYMAC_005237 [msmX] (relation type not given)
* alpha-1,5-L-Arabinobiose/alpha-1,5-L-Arabinotriose/alpha-1,5-L-Arabinotetraose is linked to MYMAC_006925 [msmX]/MYMAC_005237 [msmX] (relation type not given)
* Chitobiose is linked to MYMAC_006925 [msmX]/MYMAC_005237 [msmX] (relation type not given)
* Phospholipid is linked to the complex of MYMAC_000271 [mlaF] group (MYMAC_000271 [mlaF], MYMAC_001154 [mlaF], MYMAC_003848 [mlaF], MYMAC_006926 [mlaF], MYMAC_003666 [mlaF], MYMAC_003845 [mlaF]) + MYMAC_000270 [mlaE] group (MYMAC_000270 [mlaE], MYMAC_003846 [mlaE], MYMAC_003847 [mlaE], MYMAC_003665 [mlaE]) + MYMAC_003694 [mlaC]/MYMAC_006222 [mlaC] + MYMAC_000272 [mlaD]/MYMAC_003849 [mlaD]/MYMAC_003667 [mlaD] (relation type not given)
* D-Glucose/D-Mannose is linked to MYMAC_006925 [msmX]/MYMAC_005237 [msmX] (relation type not given)
* Adenosine/Inosine/Uridine is linked to the complex of MYMAC_005504 [bmpA] + MYMAC_005507 [nupC] + MYMAC_005505 [nupA] + MYMAC_005506 [nupB] (relation type not given)
* Biotin is linked to MYMAC_002187 [bioY] (relation type not given)
* Biotin is linked to MYMAC_002187 [bioY] (relation type not given)

## Genes
* MYMAC_004718: ABC transporter permease [K23163]
* MYMAC_004717: sulfate transporter [K02046]
* MYMAC_004716: sulfate/thiosulfate transporter permease subunit [K02047]
* MYMAC_004715: Fe3+/spermidine/putrescine ABC transporter ATP-binding protein [K02045; EC 7.3.2.3]
* MYMAC_000041: sulfonate ABC transporter substrate-binding protein [K15553]
* MYMAC_000042: sulfate ABC transporter permease [K15554]
* MYMAC_000043: ABC transporter [K15555; EC 7.6.2.14]
* MYMAC_006336: molybdenum ABC transporter substrate-binding protein [K02020]
* MYMAC_006335: molybdate ABC transporter permease [K02018]
* MYMAC_006334: molybdate ABC transporter ATP-binding protein [K02017; EC 7.3.2.5]
* MYMAC_006815: ABC transporter substrate-binding protein [K02012]
* MYMAC_000783: iron ABC transporter substrate-binding protein [K02012]
* MYMAC_006816: ABC transporter permease [K02011]
* MYMAC_000784: iron ABC transporter permease [K02011]
* MYMAC_001012: lipase [K02010; EC 7.2.2.7]
* MYMAC_000785: iron ABC transporter ATP-binding protein [K02010; EC 7.2.2.7]
* MYMAC_002224: glycine/betaine ABC transporter [K02002]
* MYMAC_002223: glycine/betaine ABC transporter permease [K02001]
* MYMAC_002222: glycine/betaine ABC transporter ATP-binding protein [K02000; EC 7.6.2.9]
* MYMAC_000611: amino acid ABC transporter permease [K05845]
* MYMAC_000610: ABC transporter ATP-binding protein [K05847; EC 7.6.2.9]
* MYMAC_006925: ABC transporter ATPase [K10112; EC 7.5.2.-]
* MYMAC_005237: glycerol-3-phosphate ABC transporter ATPase [K10112; EC 7.5.2.-]
* MYMAC_005238: sugar ABC transporter substrate-binding protein [K15770]
* MYMAC_005239: ABC transporter [K15772]
* MYMAC_007008: sugar ABC transporter substrate-binding protein [K10236]
* MYMAC_007007: ABC transporter permease [K10237]
* MYMAC_007006: sugar ABC transporter permease [K10238]
* MYMAC_003694: organic solvent ABC transporter [K07323]
* MYMAC_006222: hypothetical protein [K07323]
* MYMAC_000272: mammalian cell entry protein [K02067]
* MYMAC_003849: mammalian cell entry protein [K02067]
* MYMAC_003667: mammalian cell entry protein [K02067]
* MYMAC_000270: ABC transporter permease [K02066]
* MYMAC_003846: hypothetical protein [K02066]
* MYMAC_003847: ABC transporter permease [K02066]
* MYMAC_003665: ABC transporter permease [K02066]
* MYMAC_000271: ABC transporter ATP-binding protein [K02065]
* MYMAC_001154: organic solvent ABC transporter ATP-binding protein [K02065]
* MYMAC_003848: ABC transporter ATP-binding protein [K02065]
* MYMAC_006926: ABC transporter ATP-binding protein [K02065]
* MYMAC_003666: ABC transporter ATP-binding protein [K02065]
* MYMAC_003845: ABC transporter ATP-binding protein [K02065]
* MYMAC_005504: bis(5'-nucleosyl)-tetraphosphatase [K07335]
* MYMAC_005506: ABC transporter permease [K23535]
* MYMAC_005507: ABC transporter permease [K23536]
* MYMAC_005505: heme ABC transporter ATP-binding protein [K23537]
* MYMAC_004684: phosphate-binding protein [K02040]
* MYMAC_004685: phosphate ABC transporter permease [K02037]
* MYMAC_004686: phosphate ABC transporter permease [K02038]
* MYMAC_004687: phosphate ABC transporter ATP-binding protein [K02036; EC 7.3.2.1]
* MYMAC_001185: ethanolamine utilization protein EutJ [K01999]
* MYMAC_006358: ethanolamine utilization protein EutJ [K01999]
* MYMAC_001264: ABC transporter substrate-binding protein [K01999]
* MYMAC_006357: ABC transporter permease [K01997]
* MYMAC_006356: ABC transporter permease [K01998]
* MYMAC_006355: ABC transporter ATP-binding protein [K01995]
* MYMAC_006354: ABC transporter ATP-binding protein [K01996]
* MYMAC_002073: peptide ABC transporter substrate-binding protein [K15580]
* MYMAC_002074: peptide ABC transporter permease [K15581]
* MYMAC_002075: peptide ABC transporter permease [K15582]
* MYMAC_002187: biotin biosynthesis protein BioY [K03523]
* MYMAC_004513: ABC transporter permease [K09690]
* MYMAC_004512: ABC transporter ATP-binding protein [K09691; EC 7.5.2.14]
* MYMAC_006520: sodium ABC transporter permease [K09696]
* MYMAC_006521: ABC transporter ATP-binding protein [K09697; EC 7.2.2.4]
* MYMAC_004628: multidrug ABC transporter substrate-binding protein [K09808]
* MYMAC_004627: ABC transporter ATP-binding protein [K09810; EC 7.6.2.-]
* MYMAC_003214: transcriptional regulator [K02195]
* MYMAC_003215: transcriptional regulator [K02194]
* MYMAC_003216: heme ABC exporter ATP-binding protein CcmA [K02193; EC 7.6.2.5]
* MYMAC_002873: permease [K07091]
* MYMAC_002874: hypothetical protein [K11720]
* MYMAC_001093: ABC transporter ATP-binding protein [K06861; EC 7.5.2.5]
* MYMAC_005540: ABC transporter permease [K09811]
* MYMAC_005541: cell division protein FtsE [K09812]
* MYMAC_004610: ABC transporter permease [K11085; EC 7.5.2.6]
* MYMAC_000763: ABC transporter ATP-binding protein [K11085; EC 7.5.2.6]
* MYMAC_004196: ABC transporter ATP-binding protein [K06160]
* MYMAC_003563: hypothetical protein [K06160]

The pathway described above: ABC transporters - Corallococcus macrosporus DSM 14697
KEGG pathway mmas02010
Class: Environmental Information Processing > Membrane transport
